One subsystem of AGORA2 Streptococcus oralis SK255, a genome-scale metabolic model of Streptococcus oralis SK255, version 2.01: 13 reactions.

reaction | equation | compartment | EC | gene rule | PMID
Chorismate pyruvate lyase | chorismate → 4-hydroxybenzoate + Pyruvate | cytosol | 4.1.3.40 | - | -
Hydroxybenzoate octaprenyltransferase | 4-hydroxybenzoate + all-trans-Octaprenyl diphosphate → 3-Octaprenyl-4-hydroxybenzoate + Diphosphate | cytosol | 2.5.1.39 | - | -
Octaprenyl-hydroxybenzoate decarboxylase | 3-Octaprenyl-4-hydroxybenzoate + proton → 2-Octaprenylphenol + Carbon dioxide | cytosol | 4.1.1.- | - | -
2-Octaprenylphenol hydroxylase (anaerobic) | 2-Octaprenylphenol + 2 ATP + 3 Water + Nicotinamide adenine dinucleotide → 2-Octaprenyl-6-hydroxyphenol + 2 ADP + 3 proton + Nicotinamide adenine dinucleotide - reduced + 2 hydrogenphosphate | cytosol | - | - | -
2-octaprenyl-6-hydroxyphenol methylase | 2-Octaprenyl-6-hydroxyphenol + S-Adenosyl-L-methionine → 2-Octaprenyl-6-methoxyphenol + S-Adenosyl-L-homocysteine + proton | cytosol | 2.1.1.222, 2.1.1.64 | - | -
2-octaprenyl-6-methoxyphenol hydroxylase (anaerobic) | 2-Octaprenyl-6-methoxyphenol + 2 ATP + 3 Water + Nicotinamide adenine dinucleotide → 2-Octaprenyl-6-methoxy-1,4-benzoquinol + 2 ADP + 3 proton + Nicotinamide adenine dinucleotide - reduced + 2 hydrogenphosphate | cytosol | 1.14.13.- | - | -
2-Octaprenyl-6-methoxy-benzoquinol methylase | 2-Octaprenyl-6-methoxy-1,4-benzoquinol + S-Adenosyl-L-methionine → 2-Octaprenyl-3-methyl-6-methoxy- 1,4-benzoquinol + S-Adenosyl-L-homocysteine + proton | cytosol | 2.1.1.201 | - | -
2-Octaprenyl-3-methyl-6-methoxy-1,4-benzoquinol hydroxylase (anaerobic) | 2-Octaprenyl-3-methyl-6-methoxy- 1,4-benzoquinol + 2 ATP + 3 Water + Nicotinamide adenine dinucleotide → 2-Octaprenyl-3-methyl-5-hydroxy-6-methoxy-1,4-benzoquinol + 2 ADP + 3 proton + Nicotinamide adenine dinucleotide - reduced + 2 hydrogenphosphate | cytosol | 1.14.13.- | - | -
3-Dimethylubiquinonol 3-methyltransferase | 2-Octaprenyl-3-methyl-5-hydroxy-6-methoxy-1,4-benzoquinol + S-Adenosyl-L-methionine → S-Adenosyl-L-homocysteine + proton + Ubiquinol-8 | cytosol | 2.1.1.64 | - | -
S-adenosylmethione:2-demthylmenaquinone methyltransferase (menaquinone 7), reversed | S-Adenosyl-L-homocysteine + proton + Menaquinone 7 → 2-Demethylmenaquinone 7 + S-Adenosyl-L-methionine | cytosol | 2.1.1.163 | - | -
1,4-dihydroxy-2-naphthoate polyprenyltransferase | 2-Demethylmenaquinone 7 + Carbon dioxide + Nicotinamide adenine dinucleotide - reduced + Diphosphate → 1,4-Dihydroxy-2-naphthoate + all-trans-Heptaprenyl diphosphate + Nicotinamide adenine dinucleotide | cytosol | 2.5.1.74 | - | -
1,4-dihydroxy-2-naphthoate octaprenyltransferase | 1,4-Dihydroxy-2-naphthoate + proton + all-trans-Octaprenyl diphosphate → 2-Demethylmenaquinol 8 + Carbon dioxide + Diphosphate | cytosol | 2.5.1.74 | - | -
S-adenosylmethione:2-demthylmenaquinole methyltransferase (menaquinone 8) | 2-Demethylmenaquinol 8 + S-Adenosyl-L-methionine → S-Adenosyl-L-homocysteine + proton + Menaquinol 8 | cytosol | 2.1.1.163 | - | -

Subsystem: Ubiquinone and other terpenoid-quinone biosynthesis